# Cardiolipin Biosynthesis CL(i-15:0/i-15:0/16:0/i-16:0) (SMP0435530, PW450704)

Organism: Homo sapiens
Category: Metabolite Pathway / Metabolic

## Summary
Cardiolipin (CL) is an important component of the inner mitochondrial membrane where it constitutes about 20% of the total lipid composition. It is essential for the optimal function of numerous enzymes that are involved in mitochondrial energy metabolism (Wikipedia). Cardiolipin biosynthesis occurs mainly in the mitochondria, but there also exists an alternative synthesis route for CDP-diacylglycerol that takes place in the endoplasmic reticulum. This second route may supplement this pathway. All membrane-localized enzymes are coloured dark green in the image. First, dihydroxyacetone phosphate (or glycerone phosphate) from glycolysis is used by the cytosolic enzyme glycerol-3-phosphate dehydrogenase [NAD(+)] to synthesize sn-glycerol 3-phosphate. Second, the mitochondrial outer membrane enzyme glycerol-3-phosphate acyltransferase esterifies an acyl-group to the sn-1 position of sn-glycerol 3-phosphate to form 1-acyl-sn-glycerol 3-phosphate (lysophosphatidic acid or LPA). Third, the enzyme 1-acyl-sn-glycerol-3-phosphate acyltransferase converts LPA into phosphatidic acid (PA or 1,2-diacyl-sn-glycerol 3-phosphate) by esterifying an acyl-group to the sn-2 position of the glycerol backbone. PA is then transferred to the inner mitochondrial membrane to continue cardiolipin synthesis. Fourth, magnesium-dependent phosphatidate cytidylyltransferase catalyzes the conversion of PA into CDP-diacylglycerol. Fifth, CDP-diacylglycerol--glycerol-3-phosphate 3-phosphatidyltransferase synthesizes phosphatidylglycerophosphate (PGP). Sixth, phosphatidylglycerophosphatase and protein-tyrosine phosphatase dephosphorylates PGP to form phosphatidylglycerol (PG). Last, cardiolipin synthase catalyzes the synthesis of cardiolipin by transferring a phosphatidyl group from a second CDP-diacylglycerol to PG. It requires a divalent metal cation cofactor.

## Reactions among these elements
1. Dihydroxyacetone phosphate + NADH => Glycerol 3-phosphate + NAD; catalyst: Glycerol-3-phosphate dehydrogenase [NAD(+)], cytoplasmic (GPD1)
2. Isopentadecanoyl-CoA + Glycerol 3-phosphate => Coenzyme A + LysoPA(i-15:0/0:0); catalyst: Glycerol-3-phosphate acyltransferase

## Proteins
Glycerol-3-phosphate dehydrogenase [NAD(+)], cytoplasmic (GPD1, P21695); 1-Acyl-sn-glycerol-3-phosphate acyltransferase epsilon (AGPAT5, Q9NUQ2); Phosphatidate cytidylyltransferase 2 (CDS2, O95674); CDP-diacylglycerol--glycerol-3-phosphate 3-phosphatidyltransferase, mitochondrial (PGS1, Q32NB8); Phosphatidylglycerophosphatase and protein-tyrosine phosphatase 1 (PTPMT1, Q8WUK0); Cardiolipin synthase (CRLS1, Q9UJA2); Glycerol-3-phosphate acyltransferase

## Genes in the diagram
GPAM

## Metabolites
CDP-DG(i-15:0/i-15:0); Coenzyme A; Cytidine monophosphate; Cytidine triphosphate; Dihydroxyacetone phosphate; Glycerol 3-phosphate; Hydrogen Ion; Isopentadecanoyl-CoA; LysoPA(i-15:0/0:0); NAD; NADH; PA(i-15:0/i-15:0); PG(16:0/16:0); Phosphate; Pyrophosphate; Water

## References
PMID 16678169, PMID 21173190, PMID 22409430, PMID 16460752, PMID 24549054, PMID 7772607, PMID 14702039, PMID 17974005